# Cardiolipin Biosynthesis CL(13:0/i-15:0/25:0/a-25:0) (SMP0197863)

Organism: Homo sapiens
Category: Metabolite Pathway / Metabolic

## Summary
Cardiolipin (CL) is an important component of the inner mitochondrial membrane where it constitutes about 20% of the total lipid composition. It is essential for the optimal function of numerous enzymes that are involved in mitochondrial energy metabolism (Wikipedia). Cardiolipin biosynthesis occurs mainly in the mitochondria, but there also exists an alternative synthesis route for CDP-diacylglycerol that takes place in the endoplasmic reticulum. This second route may supplement this pathway. All membrane-localized enzymes are coloured dark green in the image. First, dihydroxyacetone phosphate (or glycerone phosphate) from glycolysis is used by the cytosolic enzyme glycerol-3-phosphate dehydrogenase [NAD(+)] to synthesize sn-glycerol 3-phosphate. Second, the mitochondrial outer membrane enzyme glycerol-3-phosphate acyltransferase esterifies an acyl-group to the sn-1 position of sn-glycerol 3-phosphate to form 1-acyl-sn-glycerol 3-phosphate (lysophosphatidic acid or LPA). Third, the enzyme 1-acyl-sn-glycerol-3-phosphate acyltransferase converts LPA into phosphatidic acid (PA or 1,2-diacyl-sn-glycerol 3-phosphate) by esterifying an acyl-group to the sn-2 position of the glycerol backbone. PA is then transferred to the inner mitochondrial membrane to continue cardiolipin synthesis. Fourth, magnesium-dependent phosphatidate cytidylyltransferase catalyzes the conversion of PA into CDP-diacylglycerol. Fifth, CDP-diacylglycerol--glycerol-3-phosphate 3-phosphatidyltransferase synthesizes phosphatidylglycerophosphate (PGP). Sixth, phosphatidylglycerophosphatase and protein-tyrosine phosphatase dephosphorylates PGP to form phosphatidylglycerol (PG). Last, cardiolipin synthase catalyzes the synthesis of cardiolipin by transferring a phosphatidyl group from a second CDP-diacylglycerol to PG. It requires a divalent metal cation cofactor.

## References
PMID 16678169, PMID 21173190, PMID 22409430, PMID 18238778, PMID 16460752, PMID 24549054, PMID 7772607, PMID 14702039, PMID 17974005